Cardiolipin Biosynthesis CL(8:0/12:0/a-13:0/25:0) (SMP0668238)

Organism: Rattus norvegicus
Category: Metabolite Pathway / Metabolic
Propagated by homology from SMP0227240

Description:
Cardiolipin (CL) is an important component of the inner mitochondrial membrane where it constitutes about 20% of the total lipid composition. It is essential for the optimal function of numerous enzymes that are involved in mitochondrial energy metabolism (Wikipedia). Cardiolipin biosynthesis occurs mainly in the mitochondria, but there also exists an alternative synthesis route for CDP-diacylglycerol that takes place in the endoplasmic reticulum. This second route may supplement this pathway. All membrane-localized enzymes are coloured dark green in the image. First, dihydroxyacetone phosphate (or glycerone phosphate) from glycolysis is used by the cytosolic enzyme glycerol-3-phosphate dehydrogenase [NAD(+)] to synthesize sn-glycerol 3-phosphate. Second, the mitochondrial outer membrane enzyme glycerol-3-phosphate acyltransferase esterifies an acyl-group to the sn-1 position of sn-glycerol 3-phosphate to form 1-acyl-sn-glycerol 3-phosphate (lysophosphatidic acid or LPA). Third, the enzyme 1-acyl-sn-glycerol-3-phosphate acyltransferase converts LPA into phosphatidic acid (PA or 1,2-diacyl-sn-glycerol 3-phosphate) by esterifying an acyl-group to the sn-2 position of the glycerol backbone. PA is then transferred to the inner mitochondrial membrane to continue cardiolipin synthesis. Fourth, magnesium-dependent phosphatidate cytidylyltransferase catalyzes the conversion of PA into CDP-diacylglycerol. Fifth, CDP-diacylglycerol--glycerol-3-phosphate 3-phosphatidyltransferase synthesizes phosphatidylglycerophosphate (PGP). Sixth, phosphatidylglycerophosphatase and protein-tyrosine phosphatase dephosphorylates PGP to form phosphatidylglycerol (PG). Last, cardiolipin synthase catalyzes the synthesis of cardiolipin by transferring a phosphatidyl group from a second CDP-diacylglycerol to PG. It requires a divalent metal cation cofactor.

References:
PMID 15057822, PMID 22673903, PMID 15489334, PMID 15632090